Transport, Outer Membrane in Escherichia coli str. K-12 substr. MG1655
Subsystem of iML1515_trimmed_glc (PhysiCelldFBA/dfba_sbml_models), a genome-scale metabolic model of Escherichia coli str. K-12 substr. MG1655. It holds 27 reactions and 16 genes.
The model file names no subsystems; reactions are grouped by the subsystem or pathway that their identifiers have in BiGG, VMH, KEGG or MetaCyc, so a group may be only a fragment of its pathway.

- Guanine [periplasm] → Guanine [extracellular space]. Guanine transport via diffusion (extracellular to periplasm), encoded by tsx [b0411].
- Inosine [periplasm] → Inosine [extracellular space]. Inosine transport via diffusion (extracellular to periplasm), encoded by tsx [b0411].
- Coprogen [extracellular space] + H+ [periplasm] → Coprogen [periplasm] + H+ [cytosol]. Coprogen transport via ton system (extracellular), encoded by fhuE [b1102] and tonB [b1252] and exbD [b3005] and exbB [b3006].
- Fe(III)dicitrate [extracellular space] + H+ [periplasm] → Fe(III)dicitrate [periplasm] + H+ [cytosol]. Ferric-dicitrate transport via ton system (extracellular), encoded by tonB [b1252] and exbD [b3005] and exbB [b3006] and fecA [b4291].
- Fe-enterobactin [extracellular space] + H+ [periplasm] → Fe-enterobactin [periplasm] + H+ [cytosol]. Fe-enterobactin transport via ton system (extracellular), encoded by fepA [b0584] and tonB [b1252] and exbD [b3005] and exbB [b3006].
- Aerobactin minus Fe3 [periplasm] + H+ [periplasm] → Aerobactin minus Fe3 [extracellular space] + H+ [cytosol]. Aerobactin secretion (to extracellular), no gene assigned.
- Uridine [periplasm] → Uridine [extracellular space]. Uridine transport via diffusion (extracellular to periplasm), encoded by tsx [b0411].
- Protoheme [periplasm] → Protoheme [extracellular space]. Protoheme transport irreversible out via diffusion (periplasm to extracellular), no gene assigned.
- Ferrichrome [extracellular space] + H+ [periplasm] → Ferrichrome [periplasm] + H+ [cytosol]. Ferrichrome transport via ton system (extracellular), encoded by tonB [b1252] and exbD [b3005] and exbB [b3006] and fhuA [b0150].
- Aerobactin [extracellular space] + H+ [periplasm] → Aerobactin [periplasm] + H+ [cytosol]. Aerobactin transport via ton system (extracellular), no gene assigned.
- Adenosine [periplasm] → Adenosine [extracellular space]. Adenosine transport via diffusion (extracellular to periplasm), encoded by tsx [b0411].
- Fe(III)hydroxamate [extracellular space] + H+ [periplasm] → Fe(III)hydroxamate [periplasm] + H+ [cytosol]. Fe(III)hydroxamine transport via ton system (extracellular), encoded by tonB [b1252] and exbD [b3005] and exbB [b3006] and fhuA [b0150].
- Generic ferrioxamine-Fe-III [extracellular space] + H+ [periplasm] → Generic ferrioxamine-Fe-III [periplasm] + H+ [cytosol]. Ferroxamine transport via ton system (extracellular), encoded by fhuA [b0150] and tonB [b1252] and exbD [b3005] and exbB [b3006].
- D-Glucose [extracellular space] ⇌ D-Glucose [periplasm]. Glucose transport via diffusion (extracellular to periplasm), encoded by phoE [b0241] or ompF [b0929] or ompN [b1377] or ompC [b2215].
- Chloramphenicol [periplasm] + H+ [periplasm] → Chloramphenicol [extracellular space] + H+ [cytosol]. Chloramphenicol transport via TolC system, encoded by (acrA [b0463] and tolC [b3035] and acrD [b2470]) or (acrA [b0463] and tolC [b3035] and acrB [b0462]).
- Fusidic acid [periplasm] + H+ [periplasm] → Fusidic acid [extracellular space] + H+ [cytosol]. Fusidic acid transport via TolC system, encoded by (acrA [b0463] and tolC [b3035] and acrB [b0462]) or (acrA [b0463] and tolC [b3035] and acrD [b2470]).
- H+ [periplasm] + Minocycline [periplasm] → H+ [cytosol] + Minocycline [extracellular space]. Minocycline transport via TolC system, encoded by (acrA [b0463] and tolC [b3035] and acrD [b2470]) or (acrA [b0463] and tolC [b3035] and acrB [b0462]).
- Doxorubicin [periplasm] + H+ [periplasm] → Doxorubicin [extracellular space] + H+ [cytosol]. Doxorubicin transport via TolC system, encoded by (acrA [b0463] and tolC [b3035] and acrB [b0462]) or (acrA [b0463] and tolC [b3035] and acrD [b2470]).
- H+ [periplasm] + Tetracycline [periplasm] → H+ [cytosol] + Tetracycline [extracellular space]. Tetracycline transport via TolC system, encoded by (acrA [b0463] and tolC [b3035] and acrD [b2470]) or (acrA [b0463] and tolC [b3035] and acrB [b0462]).
- FMN [periplasm] → FMN [extracellular space]. FMN transport, outer membrane, encoded by ompF [b0929] or phoE [b0241] or ompC [b2215] or ompN [b1377].
- Flavin adenine dinucleotide oxidized [periplasm] → Flavin adenine dinucleotide oxidized [extracellular space]. FAD transport, outer membrane, encoded by phoE [b0241] or ompC [b2215] or ompN [b1377] or ompF [b0929].
- (2R,4S)-2-methyl-2,3,3,4-tetrahydroxytetrahydrofuran [periplasm] → (2R,4S)-2-methyl-2,3,3,4-tetrahydroxytetrahydrofuran [extracellular space]. Ai2 transport, outer membrane, encoded by ompC [b2215] or ompF [b0929] or phoE [b0241] or ompN [b1377].
- 4-aminobenzoyl-glutamate [periplasm] → 4-aminobenzoyl-glutamate [extracellular space]. P-aminobenzoyl glutamate transport via diffusion (extracellular to periplasm), encoded by phoE [b0241] or ompN [b1377] or ompC [b2215] or ompF [b0929].
- Rifampin [extracellular space] → Rifampin [periplasm]. Rifampin transport via diffusion (extracellular to periplasm), spontaneous (no gene).
- H+ [periplasm] + Rifampin [periplasm] → H+ [cytosol] + Rifampin [extracellular space]. Rifampin transport via TolC system, encoded by (acrA [b0463] and tolC [b3035] and acrB [b0462]) or (acrA [b0463] and tolC [b3035] and acrD [b2470]).
- H+ [periplasm] + Novobiocin [periplasm] → H+ [cytosol] + Novobiocin [extracellular space]. Novobiocin transport via TolC system, encoded by (acrA [b0463] and tolC [b3035] and acrD [b2470]) or (acrA [b0463] and tolC [b3035] and acrB [b0462]).
- Novobiocin [extracellular space] → Novobiocin [periplasm]. Novobiocin transport via diffusion (extracellular to periplasm), spontaneous (no gene).

Genes: tsx, fhuE, tonB, exbD, exbB, fecA, fepA, fhuA, phoE, ompF, ompN, ompC, acrA, tolC, acrD, acrB